Transport, Inner Membrane in an organism or community that the file does not name (part 1 of 2)
Subsystem of Y_pseudotuberculosis (behzadk/ParaGEM), a genome-scale metabolic model of an organism or community that the file does not name. It holds 267 reactions and 202 genes.
The model file names no subsystems; reactions are grouped by the subsystem or pathway that their identifiers have in BiGG, VMH, KEGG or MetaCyc, so a group may be only a fragment of its pathway.

- 1,2-Diacyl-sn-glycerol (dihexadec-9-enoyl, n-C16:1) [periplasm] → 1,2-Diacyl-sn-glycerol (dihexadec-9-enoyl, n-C16:1) [cytosol]. 1,2 diacylglycerol transport via flipping (periplasm to cytoplasm, n-C16:1), no gene assigned.
- 1,2-Diacyl-sn-glycerol (dioctadec-11-enoyl, n-C18:1) [periplasm] → 1,2-Diacyl-sn-glycerol (dioctadec-11-enoyl, n-C18:1) [cytosol]. 1,2 diacylglycerol transport via flipping (periplasm to cytoplasm, n-C18:1), no gene assigned.
- (R)-Propane-1,2-diol [periplasm] ⇌ (R)-Propane-1,2-diol [cytosol]. (R)-Propane-1,2-diol facilitated transport (periplasm), no gene assigned.
- (S)-Propane-1,2-diol [periplasm] ⇌ (S)-Propane-1,2-diol [cytosol]. (S)-Propane-1,2-diol facilitated transport (periplasm), no gene assigned.
- 2-dodecanoyl-sn-glycerol 3-phosphate [periplasm] → 2-dodecanoyl-sn-glycerol 3-phosphate [cytosol]. 2-Acyl-sn-glycero-3-phosphatidate (n-C12:0) transporter via facilitated diffusion (periplasm), encoded by AJJ59011_1.
- 2-tetradecanoyl-sn-glycerol 3-phosphate [periplasm] → 2-tetradecanoyl-sn-glycerol 3-phosphate [cytosol]. 2-Acyl-sn-glycero-3-phosphatidate (n-C14:0) transporter via facilitated diffusion (periplasm), encoded by AJJ59011_1.
- 2-tetradec-7-enoyl-sn-glycerol 3-phosphate [periplasm] → 2-tetradec-7-enoyl-sn-glycerol 3-phosphate [cytosol]. 2-Acyl-sn-glycero-3-phosphatidate (n-C14:1) transporter via facilitated diffusion (periplasm), encoded by AJJ59011_1.
- 2-hexadecanoyl-sn-glycerol 3-phosphate [periplasm] → 2-hexadecanoyl-sn-glycerol 3-phosphate [cytosol]. 2-Acyl-sn-glycero-3-phosphatidate (n-C16:0) transporter via facilitated diffusion (periplasm), encoded by AJJ59011_1.
- 2-hexadec-9-enoyl-sn-glycerol 3-phosphate [periplasm] → 2-hexadec-9-enoyl-sn-glycerol 3-phosphate [cytosol]. 2-Acyl-sn-glycero-3-phosphatidate (n-C16:1) transporter via facilitated diffusion (periplasm), encoded by AJJ59011_1.
- 2-octadecanoyl-sn-glycerol 3-phosphate [periplasm] → 2-octadecanoyl-sn-glycerol 3-phosphate [cytosol]. 2-Acyl-sn-glycero-3-phosphatidate (n-C18:0) transporter via facilitated diffusion (periplasm), encoded by AJJ59011_1.
- 2-octadec-11-enoyl-sn-glycerol 3-phosphate [periplasm] → 2-octadec-11-enoyl-sn-glycerol 3-phosphate [cytosol]. 2-Acyl-sn-glycero-3-phosphatidate (n-C18:1) transporter via facilitated diffusion (periplasm), encoded by AJJ59011_1.
- 2-Acyl-sn-glycero-3-phosphoethanolamine (n-C12:0) [periplasm] → 2-Acyl-sn-glycero-3-phosphoethanolamine (n-C12:0) [cytosol]. 2-Acyl-sn-glycero-3-phosphoethanolamine (n-C12:0) transporter via facilitated diffusion (periplasm), encoded by AJJ59011_1.
- 2-Acyl-sn-glycero-3-phosphoethanolamine (n-C14:0) [periplasm] → 2-Acyl-sn-glycero-3-phosphoethanolamine (n-C14:0) [cytosol]. 2-Acyl-sn-glycero-3-phosphoethanolamine (n-C14:0) transporter via facilitated diffusion (periplasm), encoded by AJJ59011_1.
- 2-Acyl-sn-glycero-3-phosphoethanolamine (n-C14:1) [periplasm] → 2-Acyl-sn-glycero-3-phosphoethanolamine (n-C14:1) [cytosol]. 2-Acyl-sn-glycero-3-phosphoethanolamine (n-C14:1) transporter via facilitated diffusion (periplasm), encoded by AJJ59011_1.
- 2-Acyl-sn-glycero-3-phosphoethanolamine (n-C16:0) [periplasm] → 2-Acyl-sn-glycero-3-phosphoethanolamine (n-C16:0) [cytosol]. 2-Acyl-sn-glycero-3-phosphoethanolamine (n-C16:0) transporter via facilitated diffusion (periplasm), encoded by AJJ59011_1.
- 2-Acyl-sn-glycero-3-phosphoethanolamine (n-C16:1) [periplasm] → 2-Acyl-sn-glycero-3-phosphoethanolamine (n-C16:1) [cytosol]. 2-Acyl-sn-glycero-3-phosphoethanolamine (n-C16:1) transporter via facilitated diffusion (periplasm), encoded by AJJ59011_1.
- 2-Acyl-sn-glycero-3-phosphoethanolamine (n-C18:0) [periplasm] → 2-Acyl-sn-glycero-3-phosphoethanolamine (n-C18:0) [cytosol]. 2-Acyl-sn-glycero-3-phosphoethanolamine (n-C18:0) transporter via facilitated diffusion (periplasm), encoded by AJJ59011_1.
- 2-Acyl-sn-glycero-3-phosphoethanolamine (n-C18:1) [periplasm] → 2-Acyl-sn-glycero-3-phosphoethanolamine (n-C18:1) [cytosol]. 2-Acyl-sn-glycero-3-phosphoethanolamine (n-C18:1) transporter via facilitated diffusion (periplasm), encoded by AJJ59011_1.
- 2-Acyl-sn-glycero-3-phosphoglycerol (n-C12:0) [periplasm] → 2-Acyl-sn-glycero-3-phosphoglycerol (n-C12:0) [cytosol]. 2-Acyl-sn-glycero-3-phosphoglycerol (n-C12:0) transporter via facilitated diffusion (periplasm), encoded by AJJ59011_1.
- 2-Acyl-sn-glycero-3-phosphoglycerol (n-C14:0) [periplasm] → 2-Acyl-sn-glycero-3-phosphoglycerol (n-C14:0) [cytosol]. 2-Acyl-sn-glycero-3-phosphoglycerol (n-C14:0) transporter via facilitated diffusion (periplasm), encoded by AJJ59011_1.
- 2-Acyl-sn-glycero-3-phosphoglycerol (n-C14:1) [periplasm] → 2-Acyl-sn-glycero-3-phosphoglycerol (n-C14:1) [cytosol]. 2-Acyl-sn-glycero-3-phosphoglycerol (n-C14:1) transporter via facilitated diffusion (periplasm), encoded by AJJ59011_1.
- 2-Acyl-sn-glycero-3-phosphoglycerol (n-C16:0) [periplasm] → 2-Acyl-sn-glycero-3-phosphoglycerol (n-C16:0) [cytosol]. 2-Acyl-sn-glycero-3-phosphoglycerol (n-C16:0) transporter via facilitated diffusion (periplasm), encoded by AJJ59011_1.
- 2-Acyl-sn-glycero-3-phosphoglycerol (n-C16:1) [periplasm] → 2-Acyl-sn-glycero-3-phosphoglycerol (n-C16:1) [cytosol]. 2-Acyl-sn-glycero-3-phosphoglycerol (n-C16:1) transporter via facilitated diffusion (periplasm), encoded by AJJ59011_1.
- 2-Acyl-sn-glycero-3-phosphoglycerol (n-C18:0) [periplasm] → 2-Acyl-sn-glycero-3-phosphoglycerol (n-C18:0) [cytosol]. 2-Acyl-sn-glycero-3-phosphoglycerol (n-C18:0) transporter via facilitated diffusion (periplasm), encoded by AJJ59011_1.
- 2-Acyl-sn-glycero-3-phosphoglycerol (n-C18:1) [periplasm] → 2-Acyl-sn-glycero-3-phosphoglycerol (n-C18:1) [cytosol]. 2-Acyl-sn-glycero-3-phosphoglycerol (n-C18:1) transporter via facilitated diffusion (periplasm), encoded by AJJ59011_1.
- H+ [periplasm] + 2-Dehydro-D-gluconate [periplasm] → H+ [cytosol] + 2-Dehydro-D-gluconate [cytosol]. 2DHGLCNkt tpp, encoded by AJJ57507_1.
- 3-Hydroxypropanoate [cytosol] + H+ [cytosol] → 3-Hydroxypropanoate [periplasm] + H+ [periplasm]. 3-hydroxypropionate transport via proton symport (periplasm), no gene assigned.
- H+ [periplasm] + 4-Hydroxyphenylacetate [periplasm] → H+ [cytosol] + 4-Hydroxyphenylacetate [cytosol]. 4 hydroxyphenylacetate transport in via proton symport periplasm, encoded by AJJ59383_1 or AJJ59399_1 or AJJ60743_1 or AJJ60766_1.
- H+ [periplasm] + 4-Hydroxy-L-threonine [periplasm] ⇌ 4-Hydroxy-L-threonine [cytosol] + H+ [cytosol]. 4-hydroxy-L-threonine transport, no gene assigned.
- 5-Dehydro-D-gluconate [periplasm] + H+ [periplasm] ⇌ 5-Dehydro-D-gluconate [cytosol] + H+ [cytosol]. 5-Dehydro-D-gluconate transport via proton symport, reversible (periplasm), no gene assigned.
- Acetoacetate [periplasm] + H+ [periplasm] ⇌ Acetoacetate [cytosol] + H+ [cytosol]. Acetoacetate transport via proton symport  (periplasm), no gene assigned.
- Acetaldehyde [periplasm] ⇌ Acetaldehyde [cytosol]. Acetaldehyde reversible transport (periplasm), spontaneous (no gene).
- Phosphoenolpyruvate [cytosol] + N-Acetyl-D-glucosamine [periplasm] → N-Acetyl-D-glucosamine 6-phosphate [cytosol] + Pyruvate [cytosol]. N-Acetyl-D-glucosamine transport via PEP:Pyr PTS  (periplasm), encoded by (AJJ58664_1 and AJJ60277_1) or (AJJ57264_1 and AJJ59303_1 and AJJ60277_1) or (AJJ59280_1 and AJJ59535_1 and AJJ60277_1) or (AJJ57264_1 and AJJ59280_1 and AJJ59303_1 and AJJ60277_1).
- Phosphoenolpyruvate [cytosol] + N-Acetyl-D-mannosamine [periplasm] → N-Acetyl-D-mannosamine 6-phosphate [cytosol] + Pyruvate [cytosol]. N-acetyl-D-mannosamine transport via PTS  (periplasm), encoded by AJJ58968_1 and AJJ59488_1 and AJJ60277_1 and AJJ61085_1.
- Phosphoenolpyruvate [cytosol] + N-Acetylmuramate [periplasm] → N-acetylmuramate 6-phosphate [cytosol] + Pyruvate [cytosol]. N-acetylmuramate transport via PEP:Pyr PTS (periplasm), no gene assigned.
- N-Acetylneuraminate [periplasm] + H+ [periplasm] → N-Acetylneuraminate [cytosol] + H+ [cytosol]. N-acetylneuraminate proton symport (periplasm), encoded by AJJ59727_1.
- O-Acetyl-L-serine [cytosol] → O-Acetyl-L-serine [periplasm]. O-Acetyl-L-serine export via facilitated transport, encoded by AJJ57342_1 or AJJ58014_1 or AJJ59342_1.
- Acetate [periplasm] + Sodium [periplasm] ⇌ Acetate [cytosol] + Sodium [cytosol]. Na+/Acetate symport (periplasm), encoded by AJJ59265_1.
- Adenine [periplasm] + H+ [periplasm] ⇌ Adenine [cytosol] + H+ [cytosol]. Adenine transport via proton symport (reversible) (periplasm), encoded by AJJ58085_1 or AJJ58856_1 or AJJ60255_1.
- Adenosine [periplasm] + H+ [periplasm] ⇌ Adenosine [cytosol] + H+ [cytosol]. Adenosine transport in via proton symport (periplasm), encoded by AJJ57916_1 or AJJ59970_1.
- 2-Oxoglutarate [periplasm] + H+ [periplasm] ⇌ 2-Oxoglutarate [cytosol] + H+ [cytosol]. 2-oxoglutarate reversible transport via symport (periplasm), no gene assigned.
- ATP [cytosol] + H2O [cytosol] + D-Alanyl-D-alanine [periplasm] → ADP [cytosol] + D-Alanyl-D-alanine [cytosol] + H+ [cytosol] + Phosphate [cytosol]. D-alanyl-D-alanine (DalaDala) transport via ABC system (periplasm), encoded by (AJJ57899_1 and AJJ58723_1 and AJJ59765_1 and AJJ60895_1 and AJJ61182_1) or (AJJ57899_1 and AJJ59312_1 and AJJ60806_1 and AJJ61180_1 and AJJ61186_1).
- L-Alanine [periplasm] + H+ [periplasm] → L-Alanine [cytosol] + H+ [cytosol]. L-alanine transport in via proton symport (periplasm), encoded by AJJ57890_1 or AJJ60623_1.
- Allantoin [periplasm] + H+ [periplasm] ⇌ Allantoin [cytosol] + H+ [cytosol]. Allantoin transport in via proton symport (periplasm), encoded by AJJ60678_1.
- Phosphoenolpyruvate [cytosol] + Arbutin [periplasm] → Arbutin 6-phosphate [cytosol] + Pyruvate [cytosol]. Arbutin transport via PEP:Pyr PTS (periplasm), no gene assigned.
- L-Asparagine [periplasm] + H+ [periplasm] ⇌ L-Asparagine [cytosol] + H+ [cytosol]. L-asparagine reversible transport via proton symport (periplasm), encoded by AJJ60113_1.
- Arsenite [cytosol] + ATP [cytosol] + H2O [cytosol] → ADP [cytosol] + H+ [cytosol] + Phosphate [cytosol] + Arsenite [periplasm]. Arsenite efflux via ATP hydrolysis (periplasm) (EC 3.6.3.16), encoded by AJJ61160_1.
- H+ [periplasm] + Arsenate [periplasm] ⇌ Arsenate [cytosol] + H+ [cytosol]. Arsenate reversible transport via symport (periplasm), no gene assigned.
- ATP [cytosol] + H2O [cytosol] + L-Aspartate [periplasm] → ADP [cytosol] + L-Aspartate [cytosol] + H+ [cytosol] + Phosphate [cytosol]. L-aspartate transport via ABC system (periplasm) (EC 3.6.3.21), encoded by AJJ59500_1 and AJJ60120_1 and AJJ60422_1 and AJJ61072_1.
- L-Aspartate [periplasm] + 2 H+ [periplasm] → L-Aspartate [cytosol] + 2 H+ [cytosol]. Aspartate transport via proton symport (2 H) (periplasm), encoded by AJJ58866_1.
- L-Aspartate [periplasm] + 3 H+ [periplasm] → L-Aspartate [cytosol] + 3 H+ [cytosol]. L-asparate transport via proton symport (3 H) (periplasm), encoded by AJJ57446_1 or AJJ58369_1.
- L-Aspartate [periplasm] + H+ [periplasm] → L-Aspartate [cytosol] + H+ [cytosol]. L-aspartate transport in via proton symport (periplasm), encoded by AJJ57471_1.
- Beta-Alanine [periplasm] + H+ [periplasm] → Beta-Alanine [cytosol] + H+ [cytosol]. Beta-alanine transport in via proton symport (periplasm), encoded by AJJ57890_1 or AJJ60623_1.
- H+ [periplasm] + Butanol [periplasm] ⇌ H+ [cytosol] + Butanol [cytosol]. Butanol transport via proton symport (periplasm), no gene assigned.
- ATP [cytosol] + H2O [cytosol] + Butanesulfonate [periplasm] → ADP [cytosol] + Butanesulfonate [cytosol] + H+ [cytosol] + Phosphate [cytosol]. Butanesulfonate transport via ABC system (periplasm), encoded by (AJJ57292_1 and AJJ59348_1 and AJJ59602_1) or (AJJ58839_1 and AJJ59336_1 and AJJ60066_1).
- H+ [periplasm] + Benzoate [periplasm] → H+ [cytosol] + Benzoate [cytosol]. Benzoate transport in via proton symport (periplasm), encoded by AJJ57830_1.
- ATP [cytosol] + H2O [cytosol] + Calcium [periplasm] → ADP [cytosol] + Calcium [cytosol] + H+ [cytosol] + Phosphate [cytosol]. Calcium transport via ABC system (periplasm) (EC 3.6.3.8), encoded by AJJ57444_1.
- ATP [cytosol] + H2O [cytosol] + Cys-Gly [periplasm] → ADP [cytosol] + Cys-Gly [cytosol] + H+ [cytosol] + Phosphate [cytosol]. L-Cysteinylglycine (Cys-Gly) transport via ABC system (periplasm), encoded by (AJJ57899_1 and AJJ58723_1 and AJJ59765_1 and AJJ60895_1 and AJJ61182_1) or (AJJ57899_1 and AJJ59312_1 and AJJ60806_1 and AJJ61180_1 and AJJ61186_1).
- Choline [periplasm] + H+ [periplasm] → Choline [cytosol] + H+ [cytosol]. Choline transport via proton symport (periplasm), encoded by AJJ59043_1 or AJJ60837_1.
- Phosphoenolpyruvate [cytosol] + N,N'-diacetylchitobiose [periplasm] → Diacetylchitobiose-6-phosphate [cytosol] + Pyruvate [cytosol]. Chitobiose transport via PEP:Pyr PTS (periplasm), encoded by AJJ59280_1.
- CO2 [periplasm] ⇌ CO2 [cytosol]. CO2 transporter via diffusion (periplasm), spontaneous (no gene).
- ATP [cytosol] + H2O [cytosol] + L-Carnitine [periplasm] → ADP [cytosol] + L-Carnitine [cytosol] + H+ [cytosol] + Phosphate [cytosol]. L-carnitine transport via ABC system (periplasm), encoded by AJJ57297_1 and AJJ59218_1 and AJJ60816_1.
- L-Carnitine [periplasm] + H+ [periplasm] ⇌ L-Carnitine [cytosol] + H+ [cytosol]. L-carnitine outward transport (H+ antiport), encoded by AJJ59360_1 or AJJ60701_1.
- ATP [cytosol] + H2O [cytosol] + D-Carnitine [periplasm] → ADP [cytosol] + D-Carnitine [cytosol] + H+ [cytosol] + Phosphate [cytosol]. D-carnitine transport via ABC system (periplasm), encoded by AJJ57297_1 and AJJ59218_1 and AJJ60816_1.
- D-Carnitine [periplasm] + H+ [periplasm] ⇌ D-Carnitine [cytosol] + H+ [cytosol]. D-carnitine outward transport (H+ antiport), encoded by AJJ59360_1 or AJJ60701_1.
- Cytosine [periplasm] + H+ [periplasm] → Cytosine [cytosol] + H+ [cytosol]. Cytosine transport in via proton symport (periplasm), no gene assigned.
- ATP [cytosol] + H2O [cytosol] + Crotonobetaine [periplasm] → ADP [cytosol] + Crotonobetaine [cytosol] + H+ [cytosol] + Phosphate [cytosol]. Crotonobetaine transport via ABC system (periplasm), encoded by AJJ57297_1 and AJJ59218_1 and AJJ60816_1.
- Crotonobetaine [periplasm] + H+ [periplasm] ⇌ Crotonobetaine [cytosol] + H+ [cytosol]. Cronobetaine outward transport (H+ antiport), encoded by AJJ59360_1 or AJJ60701_1.
- ATP [cytosol] + H2O [cytosol] + D-Cysteine [periplasm] → ADP [cytosol] + D-Cysteine [cytosol] + H+ [cytosol] + Phosphate [cytosol]. D-cysteine uptake via ABC system (periplasm), no gene assigned.
- Cytidine [periplasm] + H+ [periplasm] ⇌ Cytidine [cytosol] + H+ [cytosol]. Cytidine transport in via proton symport (periplasm), encoded by AJJ57916_1 or AJJ59970_1.
- Deoxyadenosine [periplasm] + H+ [periplasm] → Deoxyadenosine [cytosol] + H+ [cytosol]. Deoxyadenosine transport in via proton symport (periplasm), encoded by AJJ57916_1.
- D-Alanine [periplasm] + H+ [periplasm] → D-Alanine [cytosol] + H+ [cytosol]. D-alanine transport in via proton symport (periplasm), encoded by AJJ57890_1 or AJJ60623_1.
- ATP [cytosol] + H2O [cytosol] + Meso-2,6-Diaminoheptanedioate [periplasm] → Meso-2,6-Diaminoheptanedioate [cytosol] + ADP [cytosol] + H+ [cytosol] + Phosphate [cytosol]. M-diaminopimelic acid ABC transport (periplasm), no gene assigned.
- Deoxycytidine [periplasm] + H+ [periplasm] → Deoxycytidine [cytosol] + H+ [cytosol]. Deoxycytidine transport in via proton symport (periplasm), encoded by AJJ57916_1.
- 2-Dehydro-3-deoxy-D-gluconate [periplasm] + H+ [periplasm] ⇌ 2-Dehydro-3-deoxy-D-gluconate [cytosol] + H+ [cytosol]. 2-dehydro-3-deoxy-D-gluconate transport via proton symport, reversible (periplasm), no gene assigned.
- Dihydroxyacetone [periplasm] ⇌ Dihydroxyacetone [cytosol]. Dihydroxyacetone transport via facilitated diffusion (periplasm), no gene assigned.
- H+ [periplasm] + D-Lactate [periplasm] ⇌ H+ [cytosol] + D-Lactate [cytosol]. D-lactate transport via proton symport (periplasm), encoded by AJJ58325_1.
- H+ [periplasm] + D-Serine [periplasm] → H+ [cytosol] + D-Serine [cytosol]. D-serine transport in via proton symport (periplasm), encoded by AJJ57890_1 or AJJ60623_1.
- Deoxyuridine [periplasm] + H+ [periplasm] → Deoxyuridine [cytosol] + H+ [cytosol]. Deoxyuridine transport in via proton symport (periplasm), encoded by AJJ57916_1.
- H+ [periplasm] + 1-deoxy-D-xylulose [periplasm] → 1-deoxy-D-xylulose [cytosol] + H+ [cytosol]. 1-deoxy-d-xyluose transport, no gene assigned.
- Ethanolamine [periplasm] + H+ [periplasm] → Ethanolamine [cytosol] + H+ [cytosol]. Ethanolamine transport in via proton symport, no gene assigned.
- ATP [cytosol] + H2O [cytosol] + Ethanesulfonate [periplasm] → ADP [cytosol] + Ethanesulfonate [cytosol] + H+ [cytosol] + Phosphate [cytosol]. Ethanesulfonate transport via ABC system (periplasm), encoded by AJJ58839_1 and AJJ59336_1 and AJJ60066_1.
- Ethanol [periplasm] ⇌ Ethanol [cytosol]. Ethanol reversible transport via diffusion (periplasm), spontaneous (no gene).
- 2 Phosphate [cytosol] + D-Fructose 6-phosphate [periplasm] → D-Fructose 6-phosphate [cytosol] + 2 Phosphate [periplasm]. Fructose-6-phosphate transport via phosphate antiport (periplasm), no gene assigned.
- Formaldehyde [periplasm] ⇌ Formaldehyde [cytosol]. Formaldehyde transport via diffusion (periplasm), spontaneous (no gene).
- GTP [cytosol] + H2O [cytosol] + Fe2+ [periplasm] → Fe2+ [cytosol] + GDP [cytosol] + H+ [cytosol] + Phosphate [cytosol]. Iron (II) transport via ABC system (GTP) (periplasm), encoded by AJJ58147_1.
- GTP [cytosol] + H2O [cytosol] + Fe3+ [periplasm] → Fe3+ [cytosol] + GDP [cytosol] + H+ [cytosol] + Phosphate [cytosol]. Iron (III) transport via ABC system (GTP) (periplasm), encoded by AJJ58147_1.
- ATP [cytosol] + Enterochelin [cytosol] + H2O [cytosol] → ADP [cytosol] + H+ [cytosol] + Phosphate [cytosol] + Enterochelin [periplasm]. Enterochelin transport2 via ABC system periplasm, encoded by AJJ58612_1 or AJJ61199_1.
- Formamide [cytosol] ⇌ Formamide [periplasm]. Formamide transport, no gene assigned.
- Phosphoenolpyruvate [cytosol] + D-Fructose [periplasm] → D-Fructose 6-phosphate [cytosol] + Pyruvate [cytosol]. Fructose transport via PEP:Pyr PTS (f6p generating) (periplasm), encoded by AJJ58968_1 and AJJ59488_1 and AJJ60277_1 and AJJ61085_1.
- Phosphoenolpyruvate [cytosol] + D-Fructose [periplasm] → D-Fructose 1-phosphate [cytosol] + Pyruvate [cytosol]. D-fructose transport via PEP:Pyr PTS (periplasm), encoded by AJJ58642_1 and AJJ59672_1 and AJJ60277_1.
- D-Fructuronate [periplasm] + H+ [periplasm] ⇌ D-Fructuronate [cytosol] + H+ [cytosol]. D-fructuronate transport via proton symport, reversible (periplasm), encoded by AJJ58470_1 or AJJ59666_1.
- L-Fucose [periplasm] + H+ [periplasm] ⇌ L-Fucose [cytosol] + H+ [cytosol]. L-fucose transport via proton symport (periplasm), no gene assigned.
- Fumarate [periplasm] + 2 H+ [periplasm] → Fumarate [cytosol] + 2 H+ [cytosol]. Fumarate transport via proton symport (2 H) (periplasm), encoded by AJJ58866_1.
- Succinate [cytosol] + Fumarate [periplasm] ⇌ Fumarate [cytosol] + Succinate [periplasm]. Succinate:fumarate antiporter (periplasm), encoded by AJJ57446_1 or AJJ58369_1.
- 2 H+ [periplasm] + Succinate [periplasm] → 2 H+ [cytosol] + Succinate [cytosol]. Succinate transport via proton symport (2 H) (periplasm), encoded by AJJ58866_1.
- Succinate [cytosol] + Citrate [periplasm] → Citrate [cytosol] + Succinate [periplasm]. Citrate transport via succinate antiport (periplasm), no gene assigned.
- 3 H+ [periplasm] + Succinate [periplasm] → 3 H+ [cytosol] + Succinate [cytosol]. Succintate transport via proton symport (3 H) (periplasm), encoded by AJJ57446_1 or AJJ58369_1.
- Fumarate [periplasm] + 3 H+ [periplasm] → Fumarate [cytosol] + 3 H+ [cytosol]. Fumarate transport via proton symport (3 H) (periplasm), encoded by AJJ57446_1 or AJJ58369_1.
- ATP [cytosol] + H2O [cytosol] + Sn-Glycero-3-phosphocholine [periplasm] → ADP [cytosol] + Sn-Glycero-3-phosphocholine [cytosol] + H+ [cytosol] + Phosphate [cytosol]. Sn-glycerol-3-phosphocholine transport via ABC system (periplasm), encoded by AJJ57573_1 and AJJ58522_1 and AJJ59479_1 and AJJ59948_1.
- ATP [cytosol] + H2O [cytosol] + Sn-Glycero-3-phosphoethanolamine [periplasm] → ADP [cytosol] + Sn-Glycero-3-phosphoethanolamine [cytosol] + H+ [cytosol] + Phosphate [cytosol]. Sn-glycerol-3-phosphoethanolamine transport via ABC system (periplasm), encoded by AJJ57573_1 and AJJ58522_1 and AJJ59479_1 and AJJ59948_1.
- ATP [cytosol] + H2O [cytosol] + Glycerophosphoglycerol [periplasm] → ADP [cytosol] + Glycerophosphoglycerol [cytosol] + H+ [cytosol] + Phosphate [cytosol]. Sn-glycerol-3-phosphoglycerol transport via ABC system (periplasm), encoded by AJJ57573_1 and AJJ58522_1 and AJJ59479_1 and AJJ59948_1.
- ATP [cytosol] + H2O [cytosol] + Sn-Glycero-3-phospho-1-inositol [periplasm] → ADP [cytosol] + Sn-Glycero-3-phospho-1-inositol [cytosol] + H+ [cytosol] + Phosphate [cytosol]. Sn-glycerol-3-phosphoethanolamine transport via ABC system (periplasm), encoded by AJJ57573_1 and AJJ58522_1 and AJJ59479_1 and AJJ59948_1.
- ATP [cytosol] + H2O [cytosol] + Glycerophosphoserine [periplasm] → ADP [cytosol] + Glycerophosphoserine [cytosol] + H+ [cytosol] + Phosphate [cytosol]. Sn-glycerol-3-phosphoserine transport via ABC system (periplasm), encoded by AJJ57573_1 and AJJ58522_1 and AJJ59479_1 and AJJ59948_1.
- 2 Phosphate [cytosol] + D-Glucose 6-phosphate [periplasm] → D-Glucose 6-phosphate [cytosol] + 2 Phosphate [periplasm]. Glucose-6-phosphate transport via phosphate antiport (periplasm), no gene assigned.
- ATP [cytosol] + H2O [cytosol] + D-Galactose [periplasm] → ADP [cytosol] + D-Galactose [cytosol] + H+ [cytosol] + Phosphate [cytosol]. D-galactose transport via ABC system (periplasm) (EC 3.6.3.17), encoded by AJJ57448_1 and AJJ59559_1 and AJJ61002_1.
- D-Galactonate [periplasm] + H+ [periplasm] → D-Galactonate [cytosol] + H+ [cytosol]. D-galactonate transport via proton symport (periplasm), no gene assigned.
- D-Galactarate [periplasm] + H+ [periplasm] ⇌ D-Galactarate [cytosol] + H+ [cytosol]. D-galactarte transport via proton symport, reversible (periplasm), no gene assigned.
- Phosphoenolpyruvate [cytosol] + Galactitol [periplasm] → Galactitol 1-phosphate [cytosol] + Pyruvate [cytosol]. Galactitol transport via PEP:Pyr PTS (periplasm), no gene assigned.
- D-Galacturonate [periplasm] + H+ [periplasm] ⇌ D-Galacturonate [cytosol] + H+ [cytosol]. D-galacturonate transport via proton symport, reversible (periplasm), encoded by AJJ57276_1 or AJJ59629_1 or AJJ59960_1.
- 2 Phosphate [cytosol] + D-Glucosamine 6-phosphate [periplasm] → D-Glucosamine 6-phosphate [cytosol] + 2 Phosphate [periplasm]. D-Glucosamine 6-phosphate transport via phosphate antiport (periplasm), no gene assigned.
- Phosphoenolpyruvate [cytosol] + D-Glucosamine [periplasm] → D-Glucosamine 6-phosphate [cytosol] + Pyruvate [cytosol]. D-glucosamine transport via PEP:Pyr PTS (periplasm), encoded by AJJ58968_1 and AJJ59488_1 and AJJ60277_1 and AJJ61085_1.
- ATP [cytosol] + H2O [cytosol] + D-Glucose [periplasm] → ADP [cytosol] + D-Glucose [cytosol] + H+ [cytosol] + Phosphate [cytosol]. D-glucose transport via ABC system (periplasm) (EC 3.6.3.17), encoded by AJJ57448_1 and AJJ59559_1 and AJJ61002_1.
- D-Gluconate [periplasm] + H+ [periplasm] ⇌ D-Gluconate [cytosol] + H+ [cytosol]. D-gluconate transport via proton symport, reversible (periplasm), encoded by AJJ58470_1 or AJJ59666_1 or AJJ60749_1.
- Phosphoenolpyruvate [cytosol] + D-Glucose [periplasm] → D-Glucose 6-phosphate [cytosol] + Pyruvate [cytosol]. D-glucose transport via PEP:Pyr PTS (periplasm), encoded by (AJJ59303_1 and AJJ60277_1) or (AJJ57264_1 and AJJ59303_1 and AJJ60277_1) or (AJJ57264_1 and AJJ59280_1 and AJJ59303_1 and AJJ60277_1) or (AJJ58968_1 and AJJ59488_1 and AJJ60277_1 and AJJ61085_1).
- D-Glucarate [periplasm] + H+ [periplasm] ⇌ D-Glucarate [cytosol] + H+ [cytosol]. D-glucarate transport via proton symport, reversible (periplasm), no gene assigned.
- D-Glucuronate [periplasm] + H+ [periplasm] ⇌ D-Glucuronate [cytosol] + H+ [cytosol]. D-glucuronate transport via proton symport, reversible (periplasm), encoded by AJJ57276_1 or AJJ59629_1 or AJJ59960_1.
- ATP [cytosol] + H2O [cytosol] + L-Glutamine [periplasm] → ADP [cytosol] + L-Glutamine [cytosol] + H+ [cytosol] + Phosphate [cytosol]. L-glutamine transport via ABC system (periplasm) (EC 3.6.3.21), encoded by (AJJ58258_1 and AJJ59599_1) or (AJJ58709_1 and AJJ60006_1 and AJJ60139_1).
- ATP [cytosol] + H2O [cytosol] + L-Glutamate [periplasm] → ADP [cytosol] + L-Glutamate [cytosol] + H+ [cytosol] + Phosphate [cytosol]. L-glutamate transport via ABC system (periplasm) (EC 3.6.3.21), encoded by AJJ59500_1 and AJJ60120_1 and AJJ60422_1 and AJJ61072_1.
- L-Glutamate [periplasm] + H+ [periplasm] ⇌ L-Glutamate [cytosol] + H+ [cytosol]. L-glutamate transport via proton symport, reversible (periplasm), encoded by AJJ57471_1.
- L-Glutamate [periplasm] + Sodium [periplasm] → L-Glutamate [cytosol] + Sodium [cytosol]. Na+/glutamate symport (periplasm), encoded by AJJ57680_1.
- D-Glyceraldehyde [periplasm] ⇌ D-Glyceraldehyde [cytosol]. Glyceraldehyde facilitated diffusion (periplasm), encoded by AJJ59003_1.
- ATP [cytosol] + H2O [cytosol] + Glycine betaine [periplasm] → ADP [cytosol] + Glycine betaine [cytosol] + H+ [cytosol] + Phosphate [cytosol]. Glycine betaine transport via ABC system (periplasm), encoded by AJJ58679_1 and AJJ60087_1.
- Glycine betaine [periplasm] + H+ [periplasm] → Glycine betaine [cytosol] + H+ [cytosol]. Glycine betaine transport via proton symport (periplasm), encoded by AJJ60701_1 or AJJ60837_1.
- ATP [cytosol] + H2O [cytosol] + Glycerol 3-phosphate [periplasm] → ADP [cytosol] + Glycerol 3-phosphate [cytosol] + H+ [cytosol] + Phosphate [cytosol]. Sn-Glycerol 3-phosphate transport via ABC system (periplasm) (EC 3.6.3.20), encoded by AJJ57573_1 and AJJ58522_1 and AJJ59479_1 and AJJ59948_1.
- Phosphate [cytosol] + Glycerol 3-phosphate [periplasm] → Glycerol 3-phosphate [cytosol] + Phosphate [periplasm]. Glycerol-3-phosphate : phosphate antiporter (periplasm), encoded by AJJ60293_1.
- (R)-Glycerate [periplasm] + H+ [periplasm] ⇌ (R)-Glycerate [cytosol] + H+ [cytosol]. D-glycerate transport via proton symport, reversible (periplasm), no gene assigned.
- Glycolate [periplasm] + H+ [periplasm] ⇌ Glycolate [cytosol] + H+ [cytosol]. Glycolate transport via proton symport, reversible (periplasm), encoded by AJJ58325_1.
- Glycolate [periplasm] + Sodium [periplasm] → Glycolate [cytosol] + Sodium [cytosol]. Glycolate transport via sodium symport (periplasm), encoded by AJJ59265_1.
- Glycerol [cytosol] ⇌ Glycerol [periplasm]. Glycerol transport via channel (periplasm), encoded by AJJ59003_1 (can also be spontaneous).
- Glycine [periplasm] + H+ [periplasm] → Glycine [cytosol] + H+ [cytosol]. Glycine transport in via proton symport (periplasm), encoded by AJJ57890_1 or AJJ60623_1 or AJJ60837_1.
- ATP [cytosol] + Reduced glutathione [cytosol] + H2O [cytosol] → ADP [cytosol] + H+ [cytosol] + Phosphate [cytosol] + Reduced glutathione [periplasm]. Glutathione export via ABC system (cytoplasm to periplasm), encoded by AJJ59277_1 or (AJJ58746_1 and AJJ59270_1).
- Guanine [periplasm] + H+ [periplasm] → Guanine [cytosol] + H+ [cytosol]. Guanine transport in via proton symport (periplasm), encoded by AJJ58856_1.
- H2O [periplasm] ⇌ H2O [cytosol]. H2O transport via diffusion (periplasm), spontaneous (no gene).
- Hydrogen sulfide [cytosol] → Hydrogen sulfide [periplasm]. H2s transport (periplasm), spontaneous (no gene).
- 3-hydroxycinnamic acid [periplasm] + H+ [periplasm] ⇌ 3-hydroxycinnamic acid [cytosol] + H+ [cytosol]. 3-hydroxycinnamic acid transport via proton symport, reversible (periplasm), encoded by AJJ59487_1.
- H+ [periplasm] + Hexanoate (n-C6:0) [periplasm] ⇌ H+ [cytosol] + Hexanoate (n-C6:0) [cytosol]. Hexanoate transport via proton symport, reversible (periplasm), no gene assigned.
- ATP [cytosol] + H2O [cytosol] + L-Histidine [periplasm] → ADP [cytosol] + H+ [cytosol] + L-Histidine [cytosol] + Phosphate [cytosol]. L-histidine transport via ABC system (periplasm) (EC 3.6.3.21), encoded by (AJJ58258_1 and AJJ59599_1) or (AJJ58732_1 and AJJ59139_1 and AJJ59737_1 and AJJ60426_1).
- H+ [periplasm] + L-Histidine [periplasm] ⇌ H+ [cytosol] + L-Histidine [cytosol]. L-histidine reversible transport via proton symport (periplasm), encoded by AJJ60178_1.
- L-Homoserine [cytosol] + H+ [periplasm] → H+ [cytosol] + L-Homoserine [periplasm]. L-homoserineserine efflux via proton symport, encoded by AJJ57947_1 or AJJ59605_1.
- 3-(3-hydroxy-phenyl)propionate [periplasm] + H+ [periplasm] ⇌ 3-(3-hydroxy-phenyl)propionate [cytosol] + H+ [cytosol]. 3-(3-hydroxyphenyl)propionate transport via proton symport, reversible (periplasm), encoded by AJJ59487_1.